Glutamate metabolism in Escherichia coli XH001
Subsystem of AGORA2 Escherichia coli XH001, a genome-scale metabolic model of Escherichia coli XH001, version 2.01. It holds 10 reactions and 15 genes.

- D-Glutamate <=> L-glutamate in the cytosol. glutamate racemase (EC 5.1.1.3), encoded by 1069495.4.2161.peg.
- 4-Aminobutanoate + 2-Oxoglutarate <=> L-glutamate + Succinic semialdehyde in the cytosol. 4-aminobutyrate transaminase (EC 2.6.1.19), encoded by IAM_RS15645 or IAM_RS18610.
- 2-Oxoglutarate + L-alanine <=> L-glutamate + Pyruvate in the cytosol. L-Alanine Transaminase (EC 2.6.1.2), encoded by 1069495.4.748.peg.
- ATP + L-glutamate + Ammonium => ADP + L-glutamine + proton + hydrogenphosphate in the cytosol. Glutamine Synthetase (EC 6.3.1.2), encoded by 1069495.4.2265_18.peg.
- L-glutamine + Water => L-glutamate + Ammonium in the cytosol. glutaminase (EC 1.4.1.13, 1.4.7.1, 3.5.1.2, 3.5.1.38, 4.3.3.6, 6.3.4.2, 6.3.5.2, 6.3.5.4, 6.3.5.5), encoded by 1069495.4.1919.peg or 1069495.4.3331.peg.
- L-glutamate + proton => 4-Aminobutanoate + Carbon dioxide in the cytosol. Glutamate Decarboxylase (EC 4.1.1.15), encoded by IAM_RS08810 or IAM_RS01170.
- 2 L-glutamate + Nicotinamide adenine dinucleotide phosphate <=> 2-Oxoglutarate + L-glutamine + proton + Nicotinamide adenine dinucleotide phosphate - reduced in the cytosol. L-Glutamate:NADP+ oxidoreductase (transaminating) (EC 1.4.1.13), encoded by (IAM_RS05995 or IAM_RS10165) and IAM_RS10160.
- 2-Oxoglutarate + L-glutamine + proton + Nicotinamide adenine dinucleotide - reduced => 2 L-glutamate + Nicotinamide adenine dinucleotide in the cytosol. glutamate synthase (NADH2) (EC 1.4.1.13), encoded by 1069495.4.2628_2.peg or 1069495.4.2629_1.peg.
- 1-Pyrroline-5-carboxylate + 2 Water + Nicotinamide adenine dinucleotide => L-glutamate + proton + Nicotinamide adenine dinucleotide - reduced in the cytosol. 1-pyrroline-5-carboxylate dehydrogenase (EC 1.5.1.12), encoded by IAM_RS05245.
- L-Glutamate 5-semialdehyde + Water + Nicotinamide adenine dinucleotide => L-glutamate + 2 proton + Nicotinamide adenine dinucleotide - reduced in the cytosol. 1-pyrroline-5-carboxylate dehydrogenase (EC 1.5.1.12), encoded by IAM_RS05245.